Path2Models BMID000000140440: Sulfur metabolism
Organism: Helicobacter pylori (strain PeCan4)
2 reactions and 4 genes.
The model assigns no subsystems; reactions are grouped by the KEGG pathway of their KEGG reaction, so a group may be only a fragment of its pathway. Arrows are two-way because the pipeline did not curate directions.

- acetate + L-cysteine zwitterion <-> O-acetyl-L-serine zwitterion + hydrogen sulfide in the intracellular. O3-acetyl-L-serine:hydrogen-sulfide 2-amino-2-carboxyethyltransferase (EC 2.5.1.47, 2.5.1.49, 2.5.1.65, 4.2.99.8), encoded by HPPC_00545 or MetaCyc_GH9T_100_MONOMER.
- CoA + O-acetyl-L-serine zwitterion <-> acetyl-CoA(4-) + L-serine in the intracellular. acetyl-CoA:L-serine O-acetyltransferase (EC 2.3.1.30), encoded by HPPC_05920 or MetaCyc_GH9T_1165_MONOMER.